One subsystem of Path2Models BMID000000142094, a genome-scale metabolic model of Bacillus subtilis QB928: 8 reactions and 13 genes.
The model assigns no subsystems; reactions are grouped by the KEGG pathway of their KEGG reaction, so a group may be only a fragment of its pathway. Arrows are two-way because the pipeline did not curate directions.

- 2 H(+) + 3 H2O + 3 NADP(+) + hydrogen selenide <-> 5 H(+) + selenous acid + 3 NADPH in the intracellular. Hydrogen selenide:NADP+ oxidoreductase (EC 1.8.1.2, 1.8.1.9), encoded by B657_03270 or B657_22950 or B657_32110 or B657_34790. KEGG R03596.
- H(+) + L-alanine zwitterion + an oxidized electron acceptor + hydrogen selenide <-> AH2 + L-selenocysteine zwitterion in the intracellular. L-selenocysteine selenide-lyase (L-alanine-forming) (EC 4.4.1.16), encoded by B657_32690. KEGG R03599.
- 2 H(+) + selenic acid + ATP <-> 2 H(+) + diphosphate(3-) + adenosine 5'-phosphoselenate in the intracellular. ATP:selenate adenylyltransferase (EC 2.7.7.4), encoded by B657_10920 or B657_15590. KEGG R04929.
- diphosphate(3-) + AMP + Sem-tRNA(Met) <-> L-selenomethionine + ATP + tRNA(Met) in the intracellular. Selenomethionine:tRNAMet ligase (AMP-forming) (EC 6.1.1.10), encoded by B657_00380. KEGG R04773.
- 5 H(+) + L-selenomethionine + tetrahydropteroyltri-L-glutamate(4-) <-> 5 H(+) + selenohomocysteine + 5-methyltetrahydropteroyltri-L-glutamate(4-) in the intracellular. 5-methyltetrahydropteroyltri-L-glutamate:L-selenohomocysteine Se-methyltransferase (EC 2.1.1.13, 2.1.1.14), encoded by B657_13180 or B657_38960. KEGG R09365.
- 2 H(+) + NH4(+) + pyruvate + selenohomocysteine <-> 2 H(+) + L-selenocystathionine + H2O in the intracellular. Selenocystathionine L-homocysteine-lyase (deaminating) (EC 4.4.1.8), encoded by B657_11880 or B657_27250 or B657_31440. KEGG R04941.
- H2O + Se-methyl-L-selenocysteine zwitterion <-> NH4(+) + pyruvate + methylselenol in the intracellular. Se-methyl-L-selenocysteine methaneselenol-lyase (deaminating; pyruvate-forming) (EC 4.4.1.16), encoded by B657_32690. KEGG R09366.
- 2 H2O + 2 NADP(+) + methylselenol <-> 2 H(+) + Methylselenic acid + 2 NADPH in the intracellular. methaneselenol:NADP+ oxidoreductase (EC 1.8.1.9), encoded by B657_03270 or B657_22950 or B657_32110 or B657_34790. KEGG R09372.

Genes: B657_03270, B657_22950, B657_32110, B657_34790, B657_00380, B657_32690, B657_10920, B657_15590, B657_11880, B657_27250, B657_31440, B657_13180, B657_38960

Subsystem: Selenocompound metabolism